One subsystem of mitomodels (opencobra/cobratoolbox), a genome-scale metabolic model of Homo sapiens: 6 reactions and 4 genes.

1. Dihydoorotic Acid Dehydrogenase (Quinone 10), EC 1.3.3.1
   Ubiquinone-10 [mitochondrion] + (S)-Dihydroorotate [cytosol] => Ubiquinol-10 [mitochondrion] + Orotate [cytosol]
   Genes: DHODH
   Evidence: PMID 10727948, 9693067
   Note: _06-15-05 - EC 1.3.3.1 IT based on Bader et al, 1998, Prot. Expr. Purif,., 13,414-422  (I guess it is ubiquinone but i am not sure ) (needs FMN as cofactor) v(enzyme is located in inner-membrane of mitochondria, reaction take place in cytosol (Fig. 8 Rawls et al PMID: 10727948 )

2. dTMP Kinase, EC 2.7.4.9
   Deoxyadenosine Triphosphate + Deoxythymidine-5'-Phosphate <=> Deoxyadenosine Diphosphate + Deoxythymidine-5?-Diphosphate  (mitochondrion)
   Evidence: PMID 8024690

3. Nucleoside-Diphosphate Kinase, EC 2.7.4.6
   Deoxyadenosine Triphosphate + Deoxythymidine-5?-Diphosphate <=> Deoxyadenosine Diphosphate + Deoxythymidine-5?-Triphosphate  (mitochondrion)
   Genes: NME4
   Evidence: PMID 3026468

4. Ribonucleoside-Diphosphate Reductase, EC 1.17.4.1
   Uridine-5?-TrIphosphate + Reduced Thioredoxin <=> H2O + Deoxyuridine-5?-Triphosphate + Oxidized Thioredoxin  (mitochondrion)
   Evidence: PMID 6997299, 8483833

5. Thymidine Kinase, EC 2.7.1.21
   Deoxyguanosine-5?-Triphosphate + Deoxyuridine <=> H+ + Deoxyguanosine-5?-Diphosphate + Deoxyuridine-5?-Monophosphate  (mitochondrion)
   Genes: TK2
   Evidence: PMID 11812127
   Note: IT - fixed proton

6. dTMP Kinase in Mitochondria, EC 2.7.4.12, 2.7.4.13, 2.7.4.9
   ATP + Deoxythymidine-5'-Phosphate => ADP + Deoxythymidine-5?-Diphosphate  (mitochondrion)
   Genes: DTYMK
   Evidence: PMID 17403938
   Note: transported in chylomicrons into lymph

Subsystem: Pyrimidine synthesis